Biosynthesis of nucleotide sugars - Candidatus Minimicrobia naudis
KEGG pathway mnd01250
Organism: Candidatus Minimicrobia naudis (Prokaryotes > Bacteria > Bacteria incertae sedis > Minimicrobia)
Derived from the reference map by orthology, which does not show that the pathway is active here.
Only part of this genome's gene assignments is listed here.
Class: Pathway map

Reactions
- UDP-N-acetyl-3-(1-carboxyvinyl)-D-glucosamine => UDP-N-acetylmuramate. UDP-N-acetylmuramate + NAD+ <=> UDP-N-acetyl-3-(1-carboxyvinyl)-D-glucosamine + NADH + H+ (R03191, EC 1.3.1.98). Catalysed by UDP-N-acetylmuramate dehydrogenase: murB (KOY48_04585).
- UDP-N-acetyl-3-(1-carboxyvinyl)-D-glucosamine => UDP-N-acetylmuramate. UDP-N-acetylmuramate + NADP+ <=> UDP-N-acetyl-3-(1-carboxyvinyl)-D-glucosamine + NADPH + H+ (R03192, EC 1.3.1.98). Catalysed by UDP-N-acetylmuramate dehydrogenase: murB.
- UDP-glucose <=> UDP-alpha-D-galactose (R00291, EC 5.1.3.2). Catalysed by UDP-glucose 4-epimerase: galE (KOY48_05240).
